Glycine, serine, alanine, and threonine metabolism in Rhodococcus erythropolis PR4
Subsystem of AGORA 1.03 Rhodococcus erythropolis PR4, a genome-scale metabolic model of Rhodococcus erythropolis PR4. It holds 17 reactions and 44 genes.

reaction | equation | compartment | EC | gene rule | PMID
ASPKi: aspartate kinase, irreversible | L-aspartate(1-) + ATP -> 4-Phospho-L-aspartate + ADP | cytosol | - | 234621.6.peg.855 | -
ASAD: aspartate-semialdehyde dehydrogenase | L-Aspartate 4-semialdehyde + NADP+ + phosphate <-> 4-Phospho-L-aspartate + H+ + NADPH | cytosol | 1.2.1.11 | 234621.6.peg.856 | -
CHOLD: choline dehydrogenase | Choline + NAD+ -> betaine aldehyde + H+ + NADH | cytosol | 1.1.1, 1.1.1.1 | g.461.peg.1438 or (g.461.peg.3096 or g.461.peg.1195 or g.461.peg.3933 or g.461.peg.4600 or g.461.peg.3583 or g.461.peg.3769 or g.461.peg.1157 or g.461.peg.1370 or g.461.peg.5010 or g.461.peg.2227 or g.461.peg.668 or g.461.peg.1600 or g.461.peg.71 or g.461.peg.2266 or g.461.peg.5225 or g.461.peg.1231 or g.461.peg.1154) | -
HSDx: homoserine dehydrogenase (NADH) | L-homoserine + NAD+ <-> L-Aspartate 4-semialdehyde + H+ + NADH | cytosol | - | 234621.6.peg.4455 | -
HSDy: homoserine dehydrogenase (NADPH) | L-homoserine + NADP+ <-> L-Aspartate 4-semialdehyde + H+ + NADPH | cytosol | 1.1.1.3 | 234621.6.peg.4455 | -
HSK: homoserine kinase | ATP + L-homoserine -> ADP + H+ + O-phosphonato-L-homoserine(2-) | cytosol | 2.7.1.39 | 234621.6.peg.4453 | -
THRS: Threonine Synthase | H2O + O-phosphonato-L-homoserine(2-) -> phosphate + L-threonine | cytosol | 4.2.3.1 | 234621.6.peg.4454 | -
THRAr: Threonine Aldolase | L-threonine <-> acetaldehyde + Glycine | cytosol | - | 234621.6.peg.6192 | -
GCCa: glycine-cleavage complex | Glycine + H+ + Lipoylprotein -> S-Aminomethyldihydrolipoylprotein + CO2 | cytosol | 1.4.4.2 | g.461.peg.3781 | -
GCCb: glycine cleavage complex | S-Aminomethyldihydrolipoylprotein + 5,6,7,8-Tetrahydrofolate -> Dihydrolipolprotein + 5,10-Methylenetetrahydrofolate + Ammonium | cytosol | 2.1.2.10 | (g.461.peg.3867 and g.461.peg.3133) or g.461.peg.4495 | -
GCCc: glycine-cleavage complex | Dihydrolipolprotein + NAD+ -> H+ + Lipoylprotein + NADH | cytosol | 1.8.1.4 | (g.461.peg.1852 or g.461.peg.1997) or (g.461.peg.3781 and g.461.peg.3867) or (unknown gene and g.461.peg.3867 and unknown gene) | -
GHMT2r: Glycine Hydroxymethyltransferase, Reversible | L-serine + 5,6,7,8-Tetrahydrofolate <-> Glycine + H2O + 5,10-Methylenetetrahydrofolate | cytosol | 2.1.2.1 | 234621.6.peg.4447 or 234621.6.peg.4793 | -
THRD_L: L-Threonine Deaminase | L-threonine -> 2-Oxobutanoate + Ammonium | cytosol | 4.3.1.19 | 234621.6.peg.2468 or 234621.6.peg.4043 or 234621.6.peg.4807 | -
PGCDr: 3-Phospho-D-glycerateNAD+ 2-oxidoreductase | 3-Phospho-D-glycerate + NAD+ <-> 3-phosphonatooxypyruvate(3-) + H+ + NADH | cytosol | - | 234621.6.peg.2906 or 234621.6.peg.4312 or 234621.6.peg.733 | -
PSERT: Phosphoserine Transaminase | 3-phosphonatooxypyruvate(3-) + L-glutamate(1-) -> 2-Oxoglutarate + O-Phospho-L-serine | cytosol | 2.6.1.52 | 234621.6.peg.5168 | -
PSP_L: Phosphoserine Phosphatase (L-Serine) | H2O + O-Phospho-L-serine -> phosphate + L-serine | cytosol | 3.1.3.3 | 234621.6.peg.2114 or 234621.6.peg.2125 or 234621.6.peg.2861 or 234621.6.peg.946 | -
CYSTS2: L-Serine hydro-lyase (adding homocysteine) | Hydrogen sulfide + L-serine -> L-cysteine + H2O | cytosol | - | g.461.peg.4068 | -

Genes: 234621.6.peg.856, 234621.6.peg.855, g.461.peg.1438, g.461.peg.3096, g.461.peg.1195, g.461.peg.3933, g.461.peg.4600, g.461.peg.3583, g.461.peg.3769, g.461.peg.1157, g.461.peg.1370, g.461.peg.5010, g.461.peg.2227, g.461.peg.668, g.461.peg.1600, g.461.peg.71, g.461.peg.2266, g.461.peg.5225, g.461.peg.1231, g.461.peg.1154, g.461.peg.4068, g.461.peg.3781, g.461.peg.3867, g.461.peg.3133, g.461.peg.4495, g.461.peg.1852, g.461.peg.1997, 234621.6.peg.4447, 234621.6.peg.4793, 234621.6.peg.4455, 234621.6.peg.4453, 234621.6.peg.2906, 234621.6.peg.4312, 234621.6.peg.733, 234621.6.peg.5168, 234621.6.peg.2114, 234621.6.peg.2125, 234621.6.peg.2861, 234621.6.peg.946, 234621.6.peg.6192, 234621.6.peg.2468, 234621.6.peg.4043, 234621.6.peg.4807, 234621.6.peg.4454